AGORA 1.03 Phascolarctobacterium succinatutens YIT 12067: Phenylalanine metabolism
Organism: Phascolarctobacterium succinatutens YIT 12067
12 reactions and 13 genes.

1. L-Arogenate hydro-lyase (AROH), EC 4.2.1.51, 4.2.1.91
   L-Arogenate + H+ => CO2 + H2O + L-phenylalanine  (cytosol)
   Genes: 626939.3.peg.1105

2. Phenylalanine Transaminase (PHETA1), EC 2.6.1.1, 2.6.1.5, 2.6.1.57
   2-Oxoglutarate + L-phenylalanine <=> L-glutamate(1-) + keto-phenylpyruvate  (cytosol)
   Genes: 626939.3.peg.1857

3. 3-deoxy-D-arabino-heptulosonate 7-phosphate synthetase (DDPA), EC 2.5.1.54
   D-Erythrose 4-phosphate + H2O + Phosphoenolpyruvate => 2-Dehydro-3-deoxy-D-arabino-heptonate 7-phosphate + phosphate  (cytosol)
   Genes: 626939.3.peg.246 and 626939.3.peg.247 and 626939.3.peg.751

4. 3-dehydroquinate synthase (DHQS), EC 4.2.3.4
   2-Dehydro-3-deoxy-D-arabino-heptonate 7-phosphate => 3-Dehydroquinate + phosphate  (cytosol)
   Genes: 626939.3.peg.249

5. 3-dehydroquinate dehydratase, irreversible (DHQTi), EC 4.2.1.10
   3-Dehydroquinate => 3-Dehydroshikimate + H2O  (cytosol)
   Genes: 626939.3.peg.255

6. shikimate dehydrogenase (SHK3Dr), EC 1.1.1.25, 1.1.1.282
   3-Dehydroshikimate + H+ + NADPH <=> NADP+ + Shikimate  (cytosol)
   Genes: 626939.3.peg.253

7. shikimate kinase (SHKK), EC 2.7.1.71
   ATP + Shikimate => ADP + H+ + Shikimate 5-phosphate  (cytosol)
   Genes: 626939.3.peg.254

8. 3-phosphoshikimate 1-carboxyvinyltransferase (PSCVT), EC 2.5.1.19
   Phosphoenolpyruvate + Shikimate 5-phosphate <=> 5-O-(1-Carboxyvinyl)-3-phosphoshikimate + phosphate  (cytosol)
   Genes: 626939.3.peg.250

9. chorismate synthase (CHORS), EC 4.2.3.5
   5-O-(1-Carboxyvinyl)-3-phosphoshikimate => chorismate + phosphate  (cytosol)
   Genes: 626939.3.peg.251

10. chorismate mutase (CHORM), EC 5.4.99.5
   chorismate => Prephenate  (cytosol)
   Genes: 626939.3.peg.252

11. L-arogenate:2-oxoglutarate aminotransferase (LARGNAT)
   L-Arogenate + Oxaloacetate <=> L-aspartate(1-) + Prephenate  (cytosol)
   Genes: 626939.3.peg.1744

12. prephenate dehydratase (PPNDH), EC 4.2.1.51, 4.2.1.91
   H+ + Prephenate => CO2 + H2O + keto-phenylpyruvate  (cytosol)
   Genes: 626939.3.peg.1105 or 626939.3.peg.252